Peptidoglycan biosynthesis in Marinobacter hydrocarbonoclasticus ATCC 49840
Subsystem of Path2Models BMID000000142542, a genome-scale metabolic model of Marinobacter hydrocarbonoclasticus ATCC 49840. It holds 14 reactions and 10 genes.
The model assigns no subsystems; reactions are grouped by the KEGG pathway of their KEGG reaction, so a group may be only a fragment of its pathway. Arrows are two-way because the pipeline did not curate directions.

reaction | equation | compartment | EC | gene rule | PMID
MNXR5251_i: UDP-N-acetylmuramoyl-L-alanyl-D-glutamyl-meso-2,6-diaminoheptanedioate:D-alanyl-D-alanine ligase(ADP-forming) | H(+) + UDP-N-acetylmuramoyl-L-alanyl-D-glutamyl-6-carboxy-L-lysyl-D-alanyl-D-alanine + ADP + phosphate <=> UDP-N-acetylmuramoyl-L-alanyl-D-gamma-glutamyl-meso-2,6-diaminoheptanedioate(4-) + ATP + D-alanyl-D-alanine | intracellular | 6.3.2.10, 6.3.2.15 | MARHY_RS03780 | -
MNXR614_i: D-alanine:D-alanine ligase (ADP-forming) | H(+) + D-alanyl-D-alanine + ADP + phosphate <=> 2 D-alanine zwitterion + ATP | intracellular | 6.3.2.4 | MARHY_RS03810 | -
MNXR56012_i: UDP-N-acetylmuramoyl-L-alanyl-D-glutamyl-L-lysine:alanyl-D-alanine ligase (ADP-forming) | H(+) + ADP + UDP-N-acetyl-alpha-D-muramoyl-L-alanyl-gamma-D-glutamyl-L-lysyl-D-alanyl-D-alanine + phosphate <=> ATP + D-alanyl-D-alanine + UDP-N-acetylmuramoyl-L-alanyl-D-gamma-glutamyl-L-lysine(3-) | intracellular | 6.3.2.10 | MARHY_RS03780 | -
MNXR5186_i: UDP-N-acetylmuramoyl-L-alanyl-D-glutamate:(L)-meso-2,6-diaminoheptanedioate gamma-ligase (ADP-forming) | H(+) + UDP-N-acetylmuramoyl-L-alanyl-D-gamma-glutamyl-meso-2,6-diaminoheptanedioate(4-) + ADP + phosphate <=> ATP + meso-2,6-diaminopimelic acid dizwitterion + UDP-N-acetylmuramoyl-L-alanyl-D-glutamate(4-) | intracellular | 6.3.2.13 | MARHY_RS03775 | -
MNXR5205_i: UDP-N-acetylmuramoyl-L-alanine:D-glutamate ligase(ADP-forming) | H(+) + ADP + phosphate + UDP-N-acetylmuramoyl-L-alanyl-D-glutamate(4-) <=> UDP-N-acetylmuramoyl-L-alaninate(3-) + ATP + D-glutamate | intracellular | 6.3.2.9 | murD | -
MNXR55986_i: UDP-N-acetylmuramate:L-alanine ligase (ADP-forming) | H(+) + UDP-N-acetylmuramoyl-L-alaninate(3-) + ADP + phosphate <=> ATP + L-alanine zwitterion + UDP-N-acetyl-alpha-D-muramate | intracellular | 6.3.2.8 | murC | -
MNXR56251_i: UDP-N-acetylmuramate:NADP+ oxidoreductase | H(+) + NADH(2-) + UDP-N-acetyl-3-O-(1-carboxylatovinyl)-alpha-D-glucosamine <=> UDP-N-acetyl-alpha-D-muramate + NAD(+) | intracellular | 1.1.1.158 | murB | -
MNXR55988_i: UDP-N-acetylmuramate:NADP+ oxidoreductase | H(+) + UDP-N-acetyl-3-O-(1-carboxylatovinyl)-alpha-D-glucosamine + NADPH <=> NADP(+) + UDP-N-acetyl-alpha-D-muramate | intracellular | 1.1.1.158 | murB | -
MNXR56541_i: undecaprenyl-diphosphate phosphohydrolase | H2O + Undecaprenyl diphosphate <=> H(+) + ditrans,octacis-undecaprenyl phosphate + phosphate | intracellular | 3.6.1.27 | MARHY_RS16895 | -
MNXR59903_i: UDPMurAc(oyl-L-Ala-D-gamma-Glu-L-Lys-D-Ala-D-Ala):undecaprenyl-phosphate phospho-N-acetylmuramoyl-pentapeptide-transferase | undecaprenyldiphosphonato-N-acetylmuramoyl-L-alanyl-D-gamma-glutamyl-L-lysyl-D-alanyl-D-alanine + UMP(2-) <=> UDP-N-acetyl-alpha-D-muramoyl-L-alanyl-gamma-D-glutamyl-L-lysyl-D-alanyl-D-alanine + ditrans,octacis-undecaprenyl phosphate | intracellular | 2.7.8.13 | mraY | -
MNXR36199_i: UDP-N-acetylmuramoyl-L-alanyl-gamma-D-glutamyl-meso-2,6-diaminopimeloyl-D-alanyl-D-alanine:undecaprenyl-phosphate phospho-N-acetylmuramoyl-pentapeptide-transferase | UDP-N-acetylmuramoyl-L-alanyl-D-glutamyl-6-carboxy-L-lysyl-D-alanyl-D-alanine + ditrans,octacis-undecaprenyl phosphate <=> N-acetylmuramoyl-L-alanyl-D-glutamyl-meso-2,6-diaminopimelyl-D-alanyl-D-alanine-diphosphoundecaprenol + UMP(2-) | intracellular | 2.7.8.13 | mraY | -
MNXR55985_i: UDP-N-acetyl-D-glucosamine:undecaprenyl-diphospho-N-acetylmuramoyl-L-alanyl-gamma-D-glutamyl-meso-2,6-diaminopimeloyl-D-alanyl-D-alanine 4-beta-N-acetylglucosaminlytransferase | H(+) + N-acetylmuramoyl-L-alanyl-D-glutamyl-meso-2,6-diaminopimelyl-D-alanyl-D-alanine-diphosphoundecaprenyl-N-acetylglucosamine + UDP <=> N-acetylmuramoyl-L-alanyl-D-glutamyl-meso-2,6-diaminopimelyl-D-alanyl-D-alanine-diphosphoundecaprenol + UDP-N-acetyl-alpha-D-glucosamine(2-) | intracellular | 2.4.1.227 | murG | -
MNXR55980_i: Phosphoenolpyruvate:UDP-N-acetyl-D-glucosamine 1-carboxyvinyl-transferase | UDP-N-acetyl-alpha-D-glucosamine(2-) + phosphoenolpyruvate <=> UDP-N-acetyl-3-O-(1-carboxylatovinyl)-alpha-D-glucosamine + phosphate | intracellular | 2.5.1.7 | murA | -
MNXR55984_i: UDP-N-acetyl-D-glucosamine:N-acetyl-alpha-D-muramyl(oyl-L-Ala-gamma-D-Glu-L-Lys-D-Ala-D-Ala)-diphosphoundecaprenol 4-beta-N-acetylglucosaminlytransferase | H(+) + undecaprenyldiphosphonato-N-acetyl-(N-acetylglucosaminyl)muramoyl-L-alanyl-gamma-D-glutamyl-L-lysyl-D-alanyl-D-alanine + UDP <=> undecaprenyldiphosphonato-N-acetylmuramoyl-L-alanyl-D-gamma-glutamyl-L-lysyl-D-alanyl-D-alanine + UDP-N-acetyl-alpha-D-glucosamine(2-) | intracellular | 2.4.1.227 | murG | -

Genes: MARHY_RS03780, MARHY_RS03775, murC, murD, MARHY_RS03810, murA, murB, MARHY_RS16895, murG, mraY